Anaplerotic Reactions in Escherichia coli (genome 562.58149)
Subsystem of BiGGr 562_58149, a genome-scale metabolic model of Escherichia coli (genome 562.58149). It holds 7 reactions and 10 genes.
The model file names no subsystems; reactions are grouped by the subsystem or pathway that their identifiers have in BiGG, VMH, KEGG or MetaCyc, so a group may be only a fragment of its pathway.

1. Isocitrate lyase, EC 4.1.3.1
   isocitrate(3-) => glyoxylate + succinate(2-)  (cytosol)
   Genes: HGMBMBNG_04159

2. malate synthase, EC 2.3.3.9
   acetyl-CoA(4-) + glyoxylate + H2O => coenzyme A(4-) + hydron + (S)-malate(2-)  (cytosol)
   Genes: HGMBMBNG_04160 or HGMBMBNG_00767

3. malic enzyme (NAD), EC 1.1.1.38, 1.1.1.39
   (S)-malate(2-) + NAD(1-) => CO2 + NADH(2-) + pyruvate  (cytosol)
   Genes: HGMBMBNG_02272

4. malic enzyme (NADP), EC 1.1.1.40
   (S)-malate(2-) + NADP(3-) => CO2 + NADPH(4-) + pyruvate  (cytosol)
   Genes: HGMBMBNG_01293

5. inorganic triphosphatase, EC 3.6.1.25
   H2O + triphosphate(4-) => hydron + phosphate + diphosphate(3-)  (cytosol)
   Genes: HGMBMBNG_01245 or HGMBMBNG_01020 or HGMBMBNG_00683

6. phosphoenolpyruvate carboxykinase, EC 4.1.1.49
   ATP(4-) + oxaloacetate(2-) => ADP(3-) + CO2 + phosphonatoenolpyruvate  (cytosol)
   Genes: HGMBMBNG_00340

7. phosphoenolpyruvate carboxylase, EC 4.1.1.31
   CO2 + H2O + phosphonatoenolpyruvate => hydron + oxaloacetate(2-) + phosphate  (cytosol)
   Genes: HGMBMBNG_04221

Genes: HGMBMBNG_00340, HGMBMBNG_02272, HGMBMBNG_04159, HGMBMBNG_04221, HGMBMBNG_04160, HGMBMBNG_00767, HGMBMBNG_01293, HGMBMBNG_01245, HGMBMBNG_01020, HGMBMBNG_00683